Lactobacillus reuteri strain 601f (Tjmoutinho/Lactobacillus): Glycerophospholipid metabolism
Organism: Limosilactobacillus reuteri
9 reactions and 6 genes.
The model file names no subsystems; reactions are grouped by the subsystem or pathway that their identifiers have in BiGG, VMH, KEGG or MetaCyc, so a group may be only a fragment of its pathway.

- H2O + Glycerophosphocholine → H+ + Glycerol-3-phosphate + Choline in the cytosol. sn-Glycero-3-phosphocholine glycerophosphohydrolase (EC 3.1.4.2, 3.1.4.46), encoded by 1598_._322_._peg_._87.
- NADP + Glycerol-3-phosphate ⇌ NADPH + H+ + Glycerone-phosphate in the cytosol. sn-Glycerol-3-phosphate:NADP+ 2-oxidoreductase (EC 1.1.1.94), encoded by 1598_._322_._peg_._872 or 1598_._322_._peg_._872.
- NAD + Glycerol-3-phosphate ⇌ NADH + H+ + Glycerone-phosphate in the cytosol. sn-Glycerol-3-phosphate:NAD+ 2-oxidoreductase (EC 1.1.1.8, 1.1.1.94), encoded by 1598_._322_._peg_._872 or 1598_._322_._peg_._872.
- Glycerone-phosphate + Acyl-CoA ⇌ CoA + Acylglycerone phosphate in the cytosol. Acyl-CoA:glycerone-phosphate O-acyltransferase (EC 2.3.1.42), encoded by 1598_._322_._peg_._1129.
- H2O + Glycerophosphoethanolamine ⇌ H+ + Glycerol-3-phosphate + Aminoethanol in the cytosol. sn-Glycero-3-phosphoethanolamine glycerophosphohydrolase (EC 3.1.4.2, 3.1.4.46), encoded by 1598_._322_._peg_._87.
- CTP + Glycerol-3-phosphate → PPi + CDPglycerol in the cytosol. CTP:sn-glycerol-3-phosphate cytidylyltransferase (EC 2.7.7.39), no gene assigned.
- Aminoethanol ⇌ NH3 + Acetaldehyde in the cytosol. ethanolamine ammonia-lyase (acetaldehyde-forming) (EC 4.3.1.7), encoded by 1598_._322_._peg_._1926.
- ATP + Choline ⇌ ADP + H+ + Phosphocholine in the cytosol. ATP:choline phosphotransferase (EC 2.7.1.32), encoded by 1598_._322_._peg_._13.
- CTP + Phosphoethanolamine ⇌ PPi + CDPethanolamine in the cytosol. CTP:ethanolamine-phosphate cytidylyltransferase (EC 2.7.7.14), encoded by 1598_._322_._peg_._504.